Organism: Rattus norvegicus
Category: Metabolite Pathway / Metabolic

Reactions and transport
1. NADH + Dihydroxyacetone phosphate + Hydrogen Ion => NAD + Glycerol 3-phosphate; catalysed by Glycerol-3-phosphate dehydrogenase [NAD(+)], cytoplasmic (Gpd1l)
2. Myristoleoyl-CoA + Glycerol 3-phosphate => Coenzyme A + LPA(14:1(9Z)/0:0); catalysed by Glycerol-3-phosphate acyltransferase 2, mitochondrial (Gpat2)
3. Transport: LPA(14:1(9Z)/0:0) [Mitochondrial Outer Membrane] => LPA(14:1(9Z)/0:0) [Endoplasmic Reticulum Membrane]
4. Eicosapentaenoyl-CoA + LPA(14:1(9Z)/0:0) => Coenzyme A + PA(14:1(9Z)/20:5(5Z,8Z,11Z,14Z,17Z)); catalysed by 1-acylglycerol-3-phosphate O-acyltransferase 1
5. PA(14:1(9Z)/20:5(5Z,8Z,11Z,14Z,17Z)) + Water => Phosphate + DG(14:1(9Z)/20:5(5Z,8Z,11Z,14Z,17Z)/0:0); catalysed by Lipin 2
6. Tetracosanoyl-CoA + DG(14:1(9Z)/20:5(5Z,8Z,11Z,14Z,17Z)/0:0) => Coenzyme A + TG(14:1(9Z)/20:5(5Z,8Z,11Z,14Z,17Z)/24:0); catalysed by Diacylglycerol O-acyltransferase (Dgat1)

Linked pathways
Glycolysis via Dihydroxyacetone phosphate

Proteins
Glycerol-3-phosphate dehydrogenase [NAD(+)] (Gpd1l, D3ZAP9); Glycerol-3-phosphate acyltransferase 2, mitochondrial (Gpat2, D3ZI76); 1-acylglycerol-3-phosphate O-acyltransferase 1; Lipin 2; Diacylglycerol O-acyltransferase 1 (Dgat1, Q9ERM3)

Metabolites
Coenzyme A; DG(14:1(9Z)/20:5(5Z,8Z,11Z,14Z,17Z)/0:0); Dihydroxyacetone phosphate; Eicosapentaenoyl-CoA; Glycerol 3-phosphate; Hydrogen Ion; LPA(14:1(9Z)/0:0); Myristoleoyl-CoA; NAD; NADH; PA(14:1(9Z)/20:5(5Z,8Z,11Z,14Z,17Z)); Phosphate; TG(14:1(9Z)/20:5(5Z,8Z,11Z,14Z,17Z)/24:0); Tetracosanoyl-CoA; Water

Summary
A triglyceride (TG, triacylglycerol, TAG, or triacylglyceride) is an ester derived from glycerol and three fatty acids. Triglycerides are the main constituents of body fat in humans and other animals, as well as vegetable fat. They are also present in the blood to enable the bidirectional transference of adipose fat and blood glucose from the liver, and are a major component of human skin oils (Wikipedia). De novo biosynthesis of triglycerides is also known as the phosphatidic acid pathway, and it is mainly associated with the liver and adipose tissue. All membrane-localized enzymes are coloured dark green in the image. First, dihydroxyacetone phosphate (or glycerone phosphate) from glycolysis is used by the cytosolic enzyme glycerol-3-phosphate dehydrogenase [NAD(+)] to synthesize sn-glycerol 3-phosphate. Second, the mitochondrial outer membrane enzyme glycerol-3-phosphate acyltransferase esterifies an acyl-group to the sn-1 position of sn-glycerol 3-phosphate to form 1-acyl-sn-glycerol 3-phosphate (lysophosphatidic acid or LPA). The next three steps are localized to the endoplasmic reticulum membrane. The enzyme 1-acyl-sn-glycerol-3-phosphate acyltransferase converts LPA into phosphatidic acid (1,2-diacyl-sn-glycerol 3-phosphate) by esterifying an acyl-group to the sn-2 position of the glycerol backbone. Next, magnesium-dependent phosphatidate phosphatase catalyzes the conversion of phosphatidic acid into diacylglycerol. Last, the enzyme diacylglycerol O-acyltransferase synthesizes triacylglycerol from diacylglycerol and a fatty acyl-CoA.

References
PMID 15057822, PMID 22673903

Pathway: De Novo Triacylglycerol Biosynthesis TG(14:1(9Z)/20:5(5Z,8Z,11Z,14Z,17Z)/24:0) (SMP0088709, PW089728)